KBase model GCF_000973105.1: Pentose phosphate pathway
Organism: Zobellia galactanivorans
17 reactions and 25 genes.
The model file names no subsystems; reactions are grouped by the subsystem or pathway that their identifiers have in BiGG, VMH, KEGG or MetaCyc, so a group may be only a fragment of its pathway.

1. beta-D-Glucose:NAD+ 1-oxoreductase (rxn01108_c0), EC 1.1.1.118, 1.1.1.47
   NAD + beta-D-Glucose <-> NADH + H+ + Gluconolactone  (cytosol)
   Genes: ZOBGAL_RS05175

2. beta-D-Glucose:NADP+ 1-oxoreductase (rxn01109_c0), EC 1.1.1.119, 1.1.1.47
   NADP + beta-D-Glucose <-> NADPH + H+ + Gluconolactone  (cytosol)
   Genes: ZOBGAL_RS05175

3. D-Glucono-1,5-lactone lactonohydrolase (rxn01107_c0), EC 3.1.1.17
   H2O + Gluconolactone -> H+ + GLCN  (cytosol)
   Genes: ZOBGAL_RS13820 and ZOBGAL_RS02725

4. D-gluconate hydro-lyase (2-dehydro-3-deoxy-D-gluconate-forming) (rxn01121_c0), EC 4.2.1.140, 4.2.1.39
   GLCN -> H2O + 2-keto-3-deoxygluconate  (cytosol)
   Genes: ZOBGAL_RS02735

5. ATP:2-dehydro-3-deoxy-D-gluconate 6-phosphotransferase (rxn01123_c0), EC 2.7.1.178, 2.7.1.45
   ATP + 2-keto-3-deoxygluconate <-> ADP + H+ + 2-Keto-3-deoxy-6-phosphogluconate  (cytosol)
   Genes: ZOBGAL_RS12390 and ZOBGAL_RS12505 and ZOBGAL_RS22105

6. 2-dehydro-3-deoxy-D-gluconate-6-phosphate D-glyceraldehyde-3-phosphate-lyase (rxn03884_c0), EC 4.1.2.-, 4.1.2.14
   2-Keto-3-deoxy-6-phosphogluconate <-> Pyruvate + Glyceraldehyde3-phosphate  (cytosol)
   Genes: ZOBGAL_RS22100 and ZOBGAL_RS14890

7. sedoheptulose-7-phosphate:D-glyceraldehyde-3-phosphate glyceronetransferase (rxn01333_c0), EC 2.2.1.2
   Glyceraldehyde3-phosphate + Sedoheptulose7-phosphate <-> D-fructose-6-phosphate + D-Erythrose4-phosphate  (cytosol)
   Genes: ZOBGAL_RS22245 and ZOBGAL_RS00830 and ZOBGAL_RS09000

8. Sedoheptulose-7-phosphate:D-glyceraldehyde-3-phosphate glycolaldehyde transferase (rxn01200_c0), EC 2.2.1.1
   Glyceraldehyde3-phosphate + Sedoheptulose7-phosphate <-> ribose-5-phosphate + D-Xylulose5-phosphate  (cytosol)
   Genes: ZOBGAL_RS14265 or ZOBGAL_RS14270

9. D-ribose-5-phosphate aldose-ketose-isomerase (rxn00777_c0), EC 5.3.1.6
   ribose-5-phosphate <-> D-Ribulose5-phosphate  (cytosol)
   Genes: ZOBGAL_RS02905 or ZOBGAL_RS08050

10. D-Ribulose-5-phosphate 3-epimerase (rxn01116_c0), EC 5.1.3.1
   D-Ribulose5-phosphate <-> D-Xylulose5-phosphate  (cytosol)
   Genes: ZOBGAL_RS03640

11. ATP:D-ribose 5-phosphotransferase (rxn00772_c0), EC 2.7.1.15
   ATP + D-Ribose <-> ADP + H+ + ribose-5-phosphate  (cytosol)
   Genes: ZOBGAL_RS07545

12. ATP:D-ribose-5-phosphate diphosphotransferase (rxn00770_c0), EC 2.7.6.1
   ATP + ribose-5-phosphate <-> AMP + H+ + PRPP  (cytosol)
   Genes: ZOBGAL_RS10120

13. ATP:D-Gluconate 6-phosphotransferase (rxn01275_c0), EC 2.7.1.12
   ATP + GLCN <-> ADP + H+ + 6-Phospho-D-gluconate  (cytosol)
   Genes: ZOBGAL_RS22365

14. 6-Phospho-D-gluconate:NADP+ 2-oxidoreductase (decarboxylating) (rxn01115_c0), EC 1.1.1.351, 1.1.1.44
   NADP + 6-Phospho-D-gluconate -> NADPH + CO2 + D-Ribulose5-phosphate  (cytosol)
   Genes: ZOBGAL_RS00330

15. Deoxyribokinase (rxn01987_c0), EC 2.7.1.15
   ADP + H+ + deoxyribose-5-phosphate <-> ATP + Thyminose  (cytosol)
   Genes: ZOBGAL_RS07545

16. beta-D-Glucose-6-phosphate:NADP+ 1-oxoreductase (rxn01975_c0), EC 1.1.1.49
   NADP + beta-D-Glucose 6-phosphate <-> NADPH + H+ + 6-phospho-D-glucono-1-5-lactone  (cytosol)
   Genes: ZOBGAL_RS00325

17. 6-Phospho-D-glucono-1,5-lactone lactonohydrolase (rxn01476_c0), EC 3.1.1.31
   H2O + 6-phospho-D-glucono-1-5-lactone -> H+ + 6-Phospho-D-gluconate  (cytosol)
   Genes: ZOBGAL_RS00320 or (ZOBGAL_RS16875 and ZOBGAL_RS22600)